One subsystem of AGORA2 Bacillus cereus BAG6O 2, a genome-scale metabolic model of Bacillus cereus BAG6O 2, version 2.01: 7 reactions and 8 genes.

- 2-Dehydro-3-deoxy-L-pentonate → 2,5-Dioxopentanoate + H2O in the cytosol. 2-Dehydro-3-deoxy-L-arabinonate hydro-lyase (EC 4.2.1.43), encoded by IEM_RS13570 or WP_002112996.1.
- D-Galactarate → 5-Dehydro-4-deoxy-D-glucarate + H2O in the cytosol. galactarate dehydratase (EC 4.2.1.42), encoded by IEM_RS20385 or WP_002202761.1 or IEM_RS23600.
- D-glucarate(2-) → 5-Dehydro-4-deoxy-D-glucarate + H2O in the cytosol. glucarate dehydratase (EC 4.2.1.40), encoded by WP_002203299.1.
- D-glucarate(2-) → 2-Dehydro-3-deoxy-D-glucarate + H2O in the cytosol. D-glucarate hydro-lyase (EC 4.2.1.40), encoded by WP_002203299.1.
- L-ascorbate + H+ ⇌ L-xylo-Hexulonolactone in the cytosol. L-gulono-1,4-lactone oxidase (EC 1.1.3.8), encoded by IEM_RS24405.
- L-gulono-1,4-lactone + O2 → Hydrogen peroxide + L-xylo-Hexulonolactone in the cytosol. L-gulono-1,4-lactone oxidase (EC 1.1.3.8), encoded by IEM_RS24405.
- L-gulono-1,4-lactone + H2O ⇌ L-gulonate + H+ in the cytosol. L-Gulono-1,4-lactone lactonohydrolase, encoded by WP_002029319.1.

Genes: IEM_RS13570, WP_002112996.1, IEM_RS20385, WP_002202761.1, IEM_RS23600, WP_002203299.1, IEM_RS24405, WP_002029319.1

Subsystem: Ascorbate and aldarate metabolism